Model Exported from COBRA Toolbox (ashi198/GSMM_internship): Purine catabolism
Organism: an organism or community that the file does not name
14 reactions and 21 genes.

1. 5-Hydroxyisourate amidohydrolase
   5-Hydroxyisourate + H2O <=> 5-Hydroxy-2-oxo-4-ureido-2,5-dihydro-1H-imidazole-5-carboxylate + H+  (cytoplasm)
   Genes: 1A01.fsa_assembly.RAST.CDS.3083

2. Adenosine Deaminase, EC 3.5.4.4
   Adenosine + H2O + H+ => Inosine + Ammonium  (cytoplasm)
   Genes: 1A01.fsa_assembly.RAST.CDS.3452 or 1A01.fsa_assembly.RAST.CDS.1468 or 1A01.fsa_assembly.RAST.CDS.1127

3. Purine-Nucleoside Phosphorylase (Inosine), EC 2.4.2.1, 2.4.2.15
   Inosine + phosphate <=> Hypoxanthine + alpha-D-Ribose 1-phosphate  (cytoplasm)
   Genes: 1A01.fsa_assembly.RAST.CDS.1409 or 1A01.fsa_assembly.RAST.CDS.3001

4. Purine-Nucleoside Phosphorylase (Deoxyinosine), EC 2.4.2.1, 2.4.2.4
   Deoxyinosine + phosphate <=> 2-Deoxy-D-ribose 1-phosphate + Hypoxanthine  (cytoplasm)
   Genes: 1A01.fsa_assembly.RAST.CDS.1409 or 1A01.fsa_assembly.RAST.CDS.3001

5. Purine-Nucleoside Phosphorylase (Deoxyadenosine), EC 2.4.2.1
   2-deoxyadenosine + phosphate <=> 2-Deoxy-D-ribose 1-phosphate + Adenine  (cytoplasm)
   Genes: 1A01.fsa_assembly.RAST.CDS.1409 or 1A01.fsa_assembly.RAST.CDS.3001

6. Purine-Nucleoside Phosphorylase (Deoxyguanosine), EC 2.4.2.1, 2.4.2.4
   Deoxyguanosine + phosphate <=> 2-Deoxy-D-ribose 1-phosphate + Guanine  (cytoplasm)
   Genes: 1A01.fsa_assembly.RAST.CDS.3001 or 1A01.fsa_assembly.RAST.CDS.1409

7. Guanine Deaminase, EC 3.5.4.3
   Guanine + H2O + H+ => Ammonium + Xanthine  (cytoplasm)
   Genes: 1A01.fsa_assembly.RAST.CDS.3086 or 1A01.fsa_assembly.RAST.CDS.3068

8. Xanthine phosphoribosyltransferase, reversible
   Diphosphate + Xanthosine 5-phosphate <=> 5-Phospho-alpha-D-ribose 1-diphosphate + Xanthine  (cytoplasm)
   Genes: 1A01.fsa_assembly.RAST.CDS.1474

9. Xanthine:NAD+ Oxidoreductase
   H2O + NAD+ + Xanthine => H+ + NADH + Urate  (cytoplasm)
   Genes: 1A01.fsa_assembly.RAST.CDS.3065 and 1A01.fsa_assembly.RAST.CDS.3065 and 1A01.fsa_assembly.RAST.CDS.3066

10. Purine-Nucleoside Phosphorylase (Guanosine), EC 2.4.2.1, 2.4.2.15
   Guanosine + phosphate <=> Guanine + alpha-D-Ribose 1-phosphate  (cytoplasm)
   Genes: 1A01.fsa_assembly.RAST.CDS.3001 or 1A01.fsa_assembly.RAST.CDS.1409

11. Allantoate amidinohydrolase
   allantoate + H2O <=> (-)-Ureidoglycolate + Urea  (cytoplasm)
   Genes: 1A01.fsa_assembly.RAST.CDS.3080

12. Ap5A hydrolase, EC 3.6.1.61
   P1,P5-Bis(5-adenosyl) pentaphosphate + H2O => ADP + ATP + 2 H+  (cytoplasm)
   Genes: 1A01.fsa_assembly.RAST.CDS.4991

13. 5-Nucleotidase (IMP), EC 3.1.3.5, 3.1.3.99
   H2O + IMP => Inosine + phosphate  (cytoplasm)
   Genes: 1A01.fsa_assembly.RAST.CDS.4465 or 1A01.fsa_assembly.RAST.CDS.4148 or 1A01.fsa_assembly.RAST.CDS.4431 or 1A01.fsa_assembly.RAST.CDS.3567 or 1A01.fsa_assembly.RAST.CDS.1283 or 1A01.fsa_assembly.RAST.CDS.4040 or 1A01.fsa_assembly.RAST.CDS.5058

14. Guanosine 5-Triphosphate Pyrophosphohydrolase
   GTP + H2O => GMP + H+ + Diphosphate  (cytoplasm)
   Genes: 1A01.fsa_assembly.RAST.CDS.1276